Path2Models BMID000000141927: Retinol metabolism
Organism: Leuconostoc mesenteroides subsp. mesenteroides J18
2 reactions and 1 gene.
The model assigns no subsystems; reactions are grouped by the KEGG pathway of their KEGG reaction, so a group may be only a fragment of its pathway. Arrows are two-way because the pipeline did not curate directions.

reaction | equation | compartment | EC | gene rule | PMID
MNXR4592_i: retinol:NAD+ oxidoreductase | H(+) + NADH(2-) + retinal <=> all-trans-retinol + NAD(+) | intracellular | 1.1.1.1, 1.1.1.105 | MI1_08370 | -
MNXR4593_i: retinol: NADP+ oxidoreductase | H(+) + retinal + NADPH <=> all-trans-retinol + NADP(+) | intracellular | 1.1.1.-, 1.1.1.105, 1.1.1.300 | MI1_08370 | -